A KEGG organism pathway
Organism: Coxiella burnetii CbuG_Q212 (Prokaryotes > Bacteria > other Gammaproteobacteria > Coxiella)
Derived from the reference map by orthology, which does not show that the pathway is active here.

Reactions:
Propenoyl-CoA <=> 3-Hydroxypropionyl-CoA. 3-Hydroxypropionyl-CoA <=> Propenoyl-CoA + H2O (R03045, EC 4.2.1.17). Catalysed by 3-hydroxyacyl-CoA dehydrogenase / enoyl-CoA hydratase / 3-hydroxybutyryl-CoA epimerase: yfcX (CbuG_1422).
Oxaloacetate + Propanoyl-CoA <=> 2-Methylcitrate. 2-Methylcitrate + CoA <=> Propanoyl-CoA + Oxaloacetate + H2O (R00931, EC 2.3.3.5). Catalysed by 2-methylcitrate synthase: prpC (CbuG_1229).
2-Methylcitrate => (Z)-But-2-ene-1,2,3-tricarboxylate. 2-Methylcitrate <=> (Z)-But-2-ene-1,2,3-tricarboxylate + H2O (R04424, EC 4.2.1.79). Catalysed by 2-methylcitrate dehydratase: prpD (CbuG_1092).
(Z)-But-2-ene-1,2,3-tricarboxylate <=> (2S,3R)-3-Hydroxybutane-1,2,3-tricarboxylate. (2S,3R)-3-Hydroxybutane-1,2,3-tricarboxylate <=> (Z)-But-2-ene-1,2,3-tricarboxylate + H2O (R04425, EC 4.2.1.99). Catalysed by aconitate hydratase A / 2-methylisocitrate dehydratase: acnA (CbuG_0101).
(2S,3R)-3-Hydroxybutane-1,2,3-tricarboxylate <=> Succinate. (2S,3R)-3-Hydroxybutane-1,2,3-tricarboxylate <=> Pyruvate + Succinate (R00409, EC 4.1.3.30). Catalysed by methylisocitrate lyase: prpB (CbuG_1230).
Thiamin diphosphate + 2-Oxobutanoate => 2-(alpha-Hydroxypropyl)thiamine diphosphate. 2-Oxobutanoate + Thiamin diphosphate <=> 2-(alpha-Hydroxypropyl)thiamine diphosphate + CO2 (R10996, EC 1.2.4.4). Catalysed by 2-oxoisovalerate dehydrogenase E1 component subunit alpha: CbuG_1364; 2-oxoisovalerate dehydrogenase E1 component subunit beta: CbuG_1365.
2-(alpha-Hydroxypropyl)thiamine diphosphate + Enzyme N6-(lipoyl)lysine <=> Enzyme N6-(S-propyldihydrolipoyl)lysine + Thiamin diphosphate (R10997, EC 1.2.4.4). Catalysed by 2-oxoisovalerate dehydrogenase E1 component subunit alpha: CbuG_1364; 2-oxoisovalerate dehydrogenase E1 component subunit beta: CbuG_1365.
Enzyme N6-(S-propyldihydrolipoyl)lysine => Enzyme N6-(dihydrolipoyl)lysine + Propanoyl-CoA. Propanoyl-CoA + Enzyme N6-(dihydrolipoyl)lysine <=> CoA + Enzyme N6-(S-propyldihydrolipoyl)lysine (R10998, EC 2.3.1.168). Catalysed by 2-oxoisovalerate dehydrogenase E2 component (dihydrolipoyl transacylase): pdhC (CbuG_1366).
Enzyme N6-(dihydrolipoyl)lysine => Enzyme N6-(lipoyl)lysine. Enzyme N6-(dihydrolipoyl)lysine + NAD+ <=> Enzyme N6-(lipoyl)lysine + NADH + H+ (R07618, EC 1.8.1.4). Catalysed by dihydrolipoyl dehydrogenase: lpdA (CbuG_1549).
Acetyl-CoA => Malonyl-CoA. ATP + Acetyl-CoA + HCO3- <=> ADP + Orthophosphate + Malonyl-CoA (R00742, EC 6.4.1.2). Catalysed by acetyl-CoA carboxylase, biotin carboxylase subunit: accC (CbuG_0107); acetyl-CoA carboxylase carboxyl transferase subunit alpha: accA (CbuG_0499); acetyl-CoA carboxylase carboxyl transferase subunit beta: accD (CbuG_1109); acetyl-CoA carboxylase biotin carboxyl carrier protein: accB (CbuG_0106).
Succinate <=> Succinyl-CoA. ATP + Succinate + CoA <=> ADP + Orthophosphate + Succinyl-CoA (R00405, EC 6.2.1.5). Catalysed by succinyl-CoA synthetase alpha subunit: sucD (CbuG_0617); succinyl-CoA synthetase beta subunit: sucC (CbuG_0616).
Glycerone phosphate => Methylglyoxal. Glycerone phosphate <=> Methylglyoxal + Orthophosphate (R01016, EC 4.2.3.3). Catalysed by methylglyoxal synthase: mgsA (CbuG_1148).

This pathway is Propanoate metabolism - Coxiella burnetii CbuG_Q212.
KEGG pathway cbg00640
Class: Metabolism > Carbohydrate metabolism

Modules complete in this genome:
Methylcitrate cycle (M00982)
